# C5-Branched dibasic acid metabolism - Campylobacter coli 15-537360
KEGG pathway ccq00660
Organism: Campylobacter coli 15-537360 (Prokaryotes > Bacteria > Campylobacterota > Campylobacter)
Derived from the reference map by orthology, which does not show that the pathway is active here.
Class: Metabolism > Carbohydrate metabolism

Isoleucine biosynthesis, pyruvate => 2-oxobutanoate (module M00535, partly present):
1. Pyruvate => (R)-2-Methylmalate. Reaction R07399. No gene is listed for this step.
2. (R)-2-Methylmalate <=> 2-Methylmaleate. (R)-2-Methylmalate <=> 2-Methylmaleate + H2O (R03896, EC 4.2.1.35). Catalysed by 3-isopropylmalate/(R)-2-methylmalate dehydratase large subunit: leuC (N149_1674); 3-isopropylmalate/(R)-2-methylmalate dehydratase small subunit: leuD (N149_1673).
3. 2-Methylmaleate <=> D-erythro-3-Methylmalate. 2-Methylmaleate + H2O <=> D-erythro-3-Methylmalate (R03898, EC 4.2.1.35). Catalysed by 3-isopropylmalate/(R)-2-methylmalate dehydratase large subunit: leuC; 3-isopropylmalate/(R)-2-methylmalate dehydratase small subunit: leuD.
4. D-erythro-3-Methylmalate <=> 2-Oxobutanoate. 2-Oxobutanoate + CO2 + NADH + H+ <=> D-erythro-3-Methylmalate + NAD+ (R00994, EC 1.1.1.85). Catalysed by 3-isopropylmalate dehydrogenase: leuB (N149_1675).

Further reactions:
Pyruvate => (S)-2-Acetolactate. (S)-2-Acetolactate + CO2 <=> 2 Pyruvate (R00226, EC 2.2.1.6). Catalysed by acetolactate synthase I/II/III large subunit: N149_1082, N149_1238; acetolactate synthase I/III small subunit: ilvN (N149_1237).
Itaconate <=> Itaconyl-CoA. ATP + Itaconate + CoA <=> ADP + Orthophosphate + Itaconyl-CoA (R02404, EC 6.2.1.5). Catalysed by succinyl-CoA synthetase alpha subunit: sucD (N149_0523); succinyl-CoA synthetase beta subunit: sucC (N149_0522).
Itaconyl-CoA <=> Itaconate. Succinyl-CoA + Itaconate <=> Succinate + Itaconyl-CoA (R02407, EC 2.8.3.-). Catalysed by itaconate CoA-transferase: N149_0441.
(3S)-Citramalyl-CoA <=> Pyruvate. (3S)-Citramalyl-CoA <=> Acetyl-CoA + Pyruvate (R00237, EC 4.1.3.25). Catalysed by (S)-citramalyl-CoA lyase: N149_0442.
(3S)-Citramalyl-CoA <=> Itaconyl-CoA. (3S)-Citramalyl-CoA <=> Itaconyl-CoA + H2O (R02491, EC 4.2.1.56). Catalysed by itaconyl-CoA hydratase / mesaconyl-C4 CoA hydratase: N149_0440.
(S)-2-Methylmalate <=> (3S)-Citramalyl-CoA. Succinyl-CoA + (S)-2-Methylmalate <=> Succinate + (3S)-Citramalyl-CoA (R03154, EC 2.8.3.22). Catalysed by itaconate CoA-transferase: N149_0441.
